# De Novo Triacylglycerol Biosynthesis TG(18:1(11Z)/18:3(6Z,9Z,12Z)/20:1(11Z)) (SMP0066167, PW067177)

Organism: Mus musculus
Category: Metabolic

## Steps
1. NADH + Dihydroxyacetone phosphate + Hydrogen Ion => NAD + Glycerol 3-phosphate; catalysed by Glycerol-3-phosphate dehydrogenase [NAD(+)], cytoplasmic (Gpd1)
2. Glycerol 3-phosphate + cis-Vaccenoyl-CoA => Coenzyme A + LPA(18:1(11Z)/0:0); catalysed by Glycerol-3-phosphate acyltransferase 1, mitochondrial (Gpam)
3. Transport: LPA(18:1(11Z)/0:0) [Mitochondrial Outer Membrane] => LPA(18:1(11Z)/0:0) [Endoplasmic Reticulum Membrane]
4. gamma-Linolenoyl-CoA + LPA(18:1(11Z)/0:0) => Coenzyme A + PA(18:1(11Z)/18:3(6Z,9Z,12Z)); catalysed by 1-acyl-sn-glycerol-3-phosphate acyltransferase beta (Agpat2)
5. PA(18:1(11Z)/18:3(6Z,9Z,12Z)) + Water => DG(18:1(11Z)/18:3(6Z,9Z,12Z)/0:0) + Phosphate; catalysed by Phosphatidate phosphatase LPIN1 (Lpin1)
6. Gondoyl-CoA + DG(18:1(11Z)/18:3(6Z,9Z,12Z)/0:0) => Coenzyme A + TG(18:1(11Z)/18:3(6Z,9Z,12Z)/20:1(11Z)); catalysed by Diacylglycerol O-acyltransferase 1 (Dgat1)

## Linked pathways
Glycolysis via Dihydroxyacetone phosphate

## Proteins
Diacylglycerol O-acyltransferase 1 (Dgat1, Q9Z2A7); Glycerol-3-phosphate acyltransferase 1, mitochondrial (Gpam, Q61586); Phosphatidate phosphatase LPIN1 (Lpin1, Q91ZP3); 1-acyl-sn-glycerol-3-phosphate acyltransferase beta (Agpat2, Q8K3K7); Glycerol-3-phosphate dehydrogenase [NAD(+)], cytoplasmic (Gpd1, P13707)

## Metabolites
Coenzyme A; DG(18:1(11Z)/18:3(6Z,9Z,12Z)/0:0); Dihydroxyacetone phosphate; Glycerol 3-phosphate; Gondoyl-CoA; Hydrogen Ion; LPA(18:1(11Z)/0:0); NAD; NADH; PA(18:1(11Z)/18:3(6Z,9Z,12Z)); Phosphate; TG(18:1(11Z)/18:3(6Z,9Z,12Z)/20:1(11Z)); Water; cis-Vaccenoyl-CoA; gamma-Linolenoyl-CoA

## Description
A triglyceride (TG, triacylglycerol, TAG, or triacylglyceride) is an ester derived from glycerol and three fatty acids. Triglycerides are the main constituents of body fat in humans and other animals, as well as vegetable fat. They are also present in the blood to enable the bidirectional transference of adipose fat and blood glucose from the liver, and are a major component of human skin oils (Wikipedia). De novo biosynthesis of triglycerides is also known as the phosphatidic acid pathway, and it is mainly associated with the liver and adipose tissue. All membrane-localized enzymes are coloured dark green in the image. First, dihydroxyacetone phosphate (or glycerone phosphate) from glycolysis is used by the cytosolic enzyme glycerol-3-phosphate dehydrogenase [NAD(+)] to synthesize sn-glycerol 3-phosphate. Second, the mitochondrial outer membrane enzyme glycerol-3-phosphate acyltransferase esterifies an acyl-group to the sn-1 position of sn-glycerol 3-phosphate to form 1-acyl-sn-glycerol 3-phosphate (lysophosphatidic acid or LPA). The next three steps are localized to the endoplasmic reticulum membrane. The enzyme 1-acyl-sn-glycerol-3-phosphate acyltransferase converts LPA into phosphatidic acid (1,2-diacyl-sn-glycerol 3-phosphate) by esterifying an acyl-group to the sn-2 position of the glycerol backbone. Next, magnesium-dependent phosphatidate phosphatase catalyzes the conversion of phosphatidic acid into diacylglycerol. Last, the enzyme diacylglycerol O-acyltransferase synthesizes triacylglycerol from diacylglycerol and a fatty acyl-CoA.